One subsystem of Path2Models BMID000000142019, a genome-scale metabolic model of Deferribacter desulfuricans (strain DSM 14783 / JCM 11476 / NBRC 101012 / SSM1): 11 reactions and 7 genes.
The model assigns no subsystems; reactions are grouped by the KEGG pathway of their KEGG reaction, so a group may be only a fragment of its pathway. Arrows are two-way because the pipeline did not curate directions.

1. S-adenosylmethioninamine:spermidine 3-aminopropyltransferase, EC 2.5.1.16, 2.5.1.22
   H(+) + 5'-S-methyl-5'-thioadenosine + spermine(4+) ⇌ spermidine(3+) + S-adenosylmethioninaminium  (intracellular)
   Genes: DEFDS_0968

2. S-adenosylmethioninamine:putrescine 3-aminopropyltransferase, EC 2.5.1.16
   H(+) + spermidine(3+) + 5'-S-methyl-5'-thioadenosine ⇌ putrescine + S-adenosylmethioninaminium  (intracellular)
   Genes: DEFDS_0968 or MetaCyc_GJ90_960_MONOMER

3. S-adenosylmethioninamine:cadaverine 3-aminopropyltransferase, EC 2.5.1.16
   H(+) + 5'-S-methyl-5'-thioadenosine + aminopropylcadaverine ⇌ S-adenosylmethioninaminium + cadaverine  (intracellular)
   Genes: DEFDS_0968

4. (5-Glutamyl)-peptide:amino-acid 5-glutamyltransferase, EC 2.3.2.2
   H2O + R-S-Glutathione ⇌ H(+) + R-S-Cysteinylglycine + L-glutamate  (intracellular)
   Genes: DEFDS_0773

5. R04951, EC 3.4.11.1, 3.4.11.2, 3.4.11.23, 3.4.13.-
   H2O + R-S-Cysteinylglycine ⇌ S-alkyl-L-cysteine + glycine  (intracellular)
   Genes: DEFDS_2072

6. L-cysteinylglycine dipeptidase, EC 3.4.11.1, 3.4.11.2, 3.4.11.23, 3.4.13.-, 3.4.13.18, 3.4.13.3
   H2O + L-cysteinylglycine ⇌ glycine + L-cysteine zwitterion  (intracellular)
   Genes: DEFDS_2072 or MetaCyc_GJ90_2067_MONOMER

7. glutathione gamma-glutamylaminopeptidase, EC 2.3.2.2, 3.4.11.4, 3.4.19.13
   H2O + glutathione ⇌ L-cysteinylglycine + L-glutamate  (intracellular)
   Genes: DEFDS_0773

8. glutathione:L-amino-acid 5-glutamyltransferase, EC 2.3.2.2
   H(+) + an L-amino acid + glutathione ⇌ 5-L-glutamyl amino acid + L-cysteinylglycine  (intracellular)
   Genes: DEFDS_0773 or MetaCyc_GJ90_766_MONOMER

9. (5-L-Glutamyl)-L-amino-acid 5-glutamyltransferase (cyclizing), EC 2.3.2.4
   H(+) + an L-amino acid + 5-oxo-L-prolinate ⇌ 5-L-glutamyl amino acid  (intracellular)

10. 5-oxo-L-proline amidohydrolase (ATP-hydrolysing), EC 3.5.2.9
   2 H2O + ATP + 5-oxo-L-prolinate ⇌ H(+) + ADP + L-glutamate + phosphate  (intracellular)

11. Isocitrate:NADP+ oxidoreductase (decarboxylating), EC 1.1.1.42
   CO(2) + 2-oxoglutarate + NADPH ⇌ NADP(+) + isocitrate(3-)  (intracellular)
   Genes: DEFDS_0918

Subsystem: Glutathione metabolism